Cetobacterium_A_sp__NWS_MAG_00009__testmultiplegenomes_RAST_fbamodel_SEED_model (TheMEMOLab/SalmonMicrobialGenomeAtlas_SMGA), a genome-scale metabolic model of an organism or community that the file does not name: subsystems with one or two reactions
The model file names no subsystems; reactions are grouped by the subsystem or pathway that their identifiers have in BiGG, VMH, KEGG or MetaCyc, so a group may be only a fragment of its pathway.

(aminomethyl)phosphonate degradation
1. diphosphate phosphohydrolase (rxn00001_c0), EC 3.6.1.1
   H2O + PPi -> 2 Phosphate + H+  (cytosol_0)
   Genes: Cetobacterium_A_sp._NWS_MAG_00009__testmultiplegenomes.RAST.CDS.528

Phenylalanine metabolism
1. acetaldehyde:NAD+ oxidoreductase (CoA-acetylating) (rxn00171_c0), EC 1.2.1.10
   NAD + CoA + Acetaldehyde <-> NADH + Acetyl-CoA + H+  (cytosol_0)
   Genes: Cetobacterium_A_sp._NWS_MAG_00009__testmultiplegenomes.RAST.CDS.707 or Cetobacterium_A_sp._NWS_MAG_00009__testmultiplegenomes.RAST.CDS.707

Methane metabolism
1. D-Fructose-1,6-bisphosphate 1-phosphohydrolase (rxn00549_c0), EC 3.1.3.11
   H2O + D-fructose-1,6-bisphosphate -> Phosphate + D-fructose-6-phosphate  (cytosol_0)
   Genes: Cetobacterium_A_sp._NWS_MAG_00009__testmultiplegenomes.RAST.CDS.829 or Cetobacterium_A_sp._NWS_MAG_00009__testmultiplegenomes.RAST.CDS.882
2. S-(hydroxymethyl)glutathione synthase (rxn04791_c0), EC 4.4.1.22
   GSH + Formaldehyde <-> S-(Hydroxymethyl)glutathione  (cytosol_0)
   Genes: unknown gene

Glycerophospholipid metabolism
1. sn-Glycerol-3-phosphate:NADP+ 2-oxidoreductase (rxn00612_c0), EC 1.1.1.94
   NADP + Glycerol-3-phosphate <-> NADPH + H+ + Glycerone-phosphate  (cytosol_0)
   Genes: Cetobacterium_A_sp._NWS_MAG_00009__testmultiplegenomes.RAST.CDS.542
2. sn-Glycerol-3-phosphate:NAD+ 2-oxidoreductase (rxn00611_c0), EC 1.1.1.8, 1.1.1.94
   NAD + Glycerol-3-phosphate <-> NADH + H+ + Glycerone-phosphate  (cytosol_0)
   Genes: Cetobacterium_A_sp._NWS_MAG_00009__testmultiplegenomes.RAST.CDS.542

superoxide radicals degradation
1. Superoxide:superoxide oxidoreductase (rxn00206_c0), EC 1.15.1.1
   O2 + H2O2 -> 2 H+ + 2 O2-  (cytosol_0)
   Genes: Cetobacterium_A_sp._NWS_MAG_00009__testmultiplegenomes.RAST.CDS.664

Taurine and hypotaurine metabolism
1. acetyl CoA phosphate acetyltransferase (rxn00173_c0), EC 2.3.1.8
   Phosphate + Acetyl-CoA <-> CoA + Acetylphosphate  (cytosol_0)
   Genes: Cetobacterium_A_sp._NWS_MAG_00009__testmultiplegenomes.RAST.CDS.300

ATP biosynthesis
1. F1 ATPase (rxn08173_c0), EC 3.6.3.14, 7.1.2.2
   ADP [cytosol_0] + Phosphate [cytosol_0] + 4 H+ [extracellular_0] <-> H2O [cytosol_0] + ATP [cytosol_0] + 3 H+ [cytosol_0]
   Genes: Cetobacterium_A_sp._NWS_MAG_00009__testmultiplegenomes.RAST.CDS.307 or (Cetobacterium_A_sp._NWS_MAG_00009__testmultiplegenomes.RAST.CDS.306 or Cetobacterium_A_sp._NWS_MAG_00009__testmultiplegenomes.RAST.CDS.348) or ((Cetobacterium_A_sp._NWS_MAG_00009__testmultiplegenomes.RAST.CDS.638 or Cetobacterium_A_sp._NWS_MAG_00009__testmultiplegenomes.RAST.CDS.309) and Cetobacterium_A_sp._NWS_MAG_00009__testmultiplegenomes.RAST.CDS.3 and Cetobacterium_A_sp._NWS_MAG_00009__testmultiplegenomes.RAST.CDS.639 and Cetobacterium_A_sp._NWS_MAG_00009__testmultiplegenomes.RAST.CDS.308 and (Cetobacterium_A_sp._NWS_MAG_00009__testmultiplegenomes.RAST.CDS.640 or Cetobacterium_A_sp._NWS_MAG_00009__testmultiplegenomes.RAST.CDS.2)) or Cetobacterium_A_sp._NWS_MAG_00009__testmultiplegenomes.RAST.CDS.347

Citrate cycle (TCA cycle)
1. S malate hydro lyase fumarate forming (rxn00799_c0), EC 4.2.1.2
   L-Malate <-> H2O + Fumarate  (cytosol_0)
   Genes: Cetobacterium_A_sp._NWS_MAG_00009__testmultiplegenomes.RAST.CDS.212

aerobic respiration I (cytochrome c)
1. dihydronicotinamide adenine dinucleotide coenzyme Q reductase (rxn08975_c0), EC 1.6.5.2, 1.6.5.3, 1.6.5.9
   NADH + H+ + Ubiquinone-8 -> NAD + Ubiquinol-8  (cytosol_0)
   Genes: Cetobacterium_A_sp._NWS_MAG_00009__testmultiplegenomes.RAST.CDS.827

Glycerolipid metabolism
1. ATP:glycerol 3-phosphotransferase (rxn00615_c0), EC 2.7.1.30
   ATP + Glycerol -> ADP + H+ + Glycerol-3-phosphate  (cytosol_0)
   Genes: Cetobacterium_A_sp._NWS_MAG_00009__testmultiplegenomes.RAST.CDS.422
2. Glycerol:NAD+ oxidoreductase (rxn00763_c0), EC 1.1.1.-, 1.1.1.1, 1.1.1.21
   NAD + Glycerol <-> NADH + H+ + D-Glyceraldehyde  (cytosol_0)
   Genes: Cetobacterium_A_sp._NWS_MAG_00009__testmultiplegenomes.RAST.CDS.707

Carbon fixation in photosynthetic organisms
1. D Fructose 6 phosphate D glyceraldehyde 3 phosphate glycolaldehyde transferase (rxn00785_c0), EC 2.2.1.1
   D-fructose-6-phosphate + Glyceraldehyde3-phosphate <-> D-Xylulose5-phosphate + D-Erythrose4-phosphate  (cytosol_0)
   Genes: Cetobacterium_A_sp._NWS_MAG_00009__testmultiplegenomes.RAST.CDS.110 or (Cetobacterium_A_sp._NWS_MAG_00009__testmultiplegenomes.RAST.CDS.111 or Cetobacterium_A_sp._NWS_MAG_00009__testmultiplegenomes.RAST.CDS.871)

superpathway of (Kdo)2-lipid A biosynthesis
1. D arabinose 5 phosphate aldose ketose isomerase (rxn01117_c0), EC 5.3.1.13
   D-Arabinose5-phosphate <-> D-Ribulose5-phosphate  (cytosol_0)
   Genes: Cetobacterium_A_sp._NWS_MAG_00009__testmultiplegenomes.RAST.CDS.235 or Cetobacterium_A_sp._NWS_MAG_00009__testmultiplegenomes.RAST.CDS.298

Fructose and mannose metabolism
1. ATP:D-fructose-1-phosphate 6-phosphotransferase (rxn01492_c0), EC 2.7.1.56
   ATP + D-fructose-1-phosphate -> ADP + H+ + D-fructose-1,6-bisphosphate  (cytosol_0)
   Genes: Cetobacterium_A_sp._NWS_MAG_00009__testmultiplegenomes.RAST.CDS.280
2. D-Fructose 1-phosphate D-glyceraldehyde-3-phosphate-lyase (rxn01870_c0), EC 4.1.2.13
   D-fructose-1-phosphate -> D-Glyceraldehyde + Glycerone-phosphate  (cytosol_0)
   Genes: unknown gene

Histidine metabolism
1. L-Histidinol-phosphate phosphohydrolase (rxn02160_c0), EC 3.1.3.15
   H2O + L-histidinol-phosphate -> Phosphate + L-Histidinol  (cytosol_0)
   Genes: Cetobacterium_A_sp._NWS_MAG_00009__testmultiplegenomes.RAST.CDS.548

L-lysine biosynthesis I
1. L Aspartate 4 semialdehyde hydro lyase adding pyruvate and cyclizing (rxn01644_c0), EC 4.2.1.52
   Pyruvate + L-Aspartate4-semialdehyde -> 2 H2O + H+ + Dihydrodipicolinate  (cytosol_0)
   Genes: Cetobacterium_A_sp._NWS_MAG_00009__testmultiplegenomes.RAST.CDS.704

Pantothenate and CoA biosynthesis
1. ATP:pantetheine-4'-phosphate adenylyltransferase (rxn02175_c0), EC 2.7.7.3
   ATP + Phosphopantetheine -> PPi + Dephospho-CoA  (cytosol_0)
   Genes: Cetobacterium_A_sp._NWS_MAG_00009__testmultiplegenomes.RAST.CDS.552
2. CoA:apo-[acyl-carrier-protein] pantetheinephosphotransferase (rxn06023_c0), EC 2.7.8.-, 2.7.8.7
   apo-ACP + CoA -> Adenosine 3-5-bisphosphate + ACP  (cytosol_0)
   Genes: unknown gene

Glyoxylate and dicarboxylate metabolism
1. R tartrate hydro lyase oxaloacetate forming (rxn00245_c0), EC 4.2.1.32
   Tartrate -> H2O + Oxaloacetate  (cytosol_0)
   Genes: Cetobacterium_A_sp._NWS_MAG_00009__testmultiplegenomes.RAST.CDS.212
2. 4 hydroxy 2 oxoglutarate glyoxylate lyase pyruvate forming (rxn00328_c0), EC 4.1.3.16, 4.1.3.42
   4-Hydroxy-2-oxoglutarate <-> Pyruvate + Glyoxalate  (cytosol_0)
   Genes: Cetobacterium_A_sp._NWS_MAG_00009__testmultiplegenomes.RAST.CDS.681 and Cetobacterium_A_sp._NWS_MAG_00009__testmultiplegenomes.RAST.CDS.681

Pentose and glucuronate interconversions
1. UTP:alpha-D-glucose-1-phosphate uridylyltransferase (rxn00213_c0), EC 2.7.7.9
   UTP + Glucose-1-phosphate -> PPi + UDP-glucose  (cytosol_0)
   Genes: Cetobacterium_A_sp._NWS_MAG_00009__testmultiplegenomes.RAST.CDS.23

Phenylalanine, tyrosine and tryptophan biosynthesis
1. Shikimate NADP plus 3 oxidoreductase (rxn01740_c0), EC 1.1.1.25, 1.1.1.282
   NADP + Shikimate <-> NADPH + H+ + 3-Dehydroshikimate  (cytosol_0)
   Genes: Cetobacterium_A_sp._NWS_MAG_00009__testmultiplegenomes.RAST.CDS.439
2. 5 O 1 Carboxyvinyl 3 phosphoshikimate phosphate lyase chorismate forming (rxn01255_c0), EC 4.2.3.5
   5-O--1-Carboxyvinyl-3-phosphoshikimate -> Phosphate + Chorismate  (cytosol_0)
   Genes: Cetobacterium_A_sp._NWS_MAG_00009__testmultiplegenomes.RAST.CDS.943

C5-Branched dibasic acid metabolism
1. L-threo-3-Methylaspartate ammonia-lyase (rxn02625_c0), EC 4.3.1.2
   L-threo-3-Methylaspartate <-> NH3 + Mesaconate  (cytosol_0)
   Genes: Cetobacterium_A_sp._NWS_MAG_00009__testmultiplegenomes.RAST.CDS.361
2. L-threo-3-Methylaspartate carboxy-aminomethylmutase (rxn00195_c0), EC 5.4.99.1
   L-threo-3-Methylaspartate <-> L-Glutamate  (cytosol_0)
   Genes: Cetobacterium_A_sp._NWS_MAG_00009__testmultiplegenomes.RAST.CDS.362

superpathway of chorismate metabolism
1. GTP 7,8-8,9-dihydrolase (rxn00299_c0), EC 3.5.4.16
   H2O + GTP -> Formate + H+ + 7,8-Dihydroneopterin 3'-triphosphate  (cytosol_0)
   Genes: Cetobacterium_A_sp._NWS_MAG_00009__testmultiplegenomes.RAST.CDS.366
2. 1,4-dihydroxy-2-naphthoate octaprenyltransferase (rxn08333_c0), EC 2.5.1.74
   Farnesylfarnesylgeraniol + 1-4-Dihydroxy-2-naphthoate -> CO2 + PPi + 2-Demethylmenaquinol 8  (cytosol_0)
   Genes: unknown gene

choline-O-sulfate degradation
1. Choline sulfate sulfohydrolase (rxn00756_c0), EC 3.1.6.6
   H2O + Choline sulfate -> Sulfate + H+ + Choline  (cytosol_0)
   Genes: Cetobacterium_A_sp._NWS_MAG_00009__testmultiplegenomes.RAST.CDS.753

Lipid A-core biosynthesis (E. coli K-12)
1. heptosyltransferase I (LPS core synthesis) (rxn08710_c0), EC 2.4.-.-
   3 H+ + kdo2-lipid a + ADP-L-glycero-D-manno-heptose -> ADP + heptosyl-kdo2-lipidA  (cytosol_0)
   Genes: unknown gene
2. heptosyltransferase II (LPS core synthesis) (rxn08711_c0), EC 2.-.-.-
   ADP-L-glycero-D-manno-heptose + heptosyl-kdo2-lipidA <-> ADP + heptosyl-heptosyl-kdo2-lipidA  (cytosol_0)
   Genes: Cetobacterium_A_sp._NWS_MAG_00009__testmultiplegenomes.RAST.CDS.313 or Cetobacterium_A_sp._NWS_MAG_00009__testmultiplegenomes.RAST.CDS.666

glycerol degradation V
1. Phosphoenolpyruvate:glycerone phosphotransferase (rxn00745_c0), EC 2.7.1.121
   Phosphoenolpyruvate + Glycerone <-> Pyruvate + Glycerone-phosphate  (cytosol_0)
   Genes: Cetobacterium_A_sp._NWS_MAG_00009__testmultiplegenomes.RAST.CDS.138

Glutathione metabolism
1. L cysteinylglycine dipeptidase (rxn00650_c0), EC 3.4.11.1, 3.4.11.2, 3.4.11.23
   H2O + Cys-Gly <-> Glycine + L-Cysteine  (cytosol_0)
   Genes: Cetobacterium_A_sp._NWS_MAG_00009__testmultiplegenomes.RAST.CDS.653 or (Cetobacterium_A_sp._NWS_MAG_00009__testmultiplegenomes.RAST.CDS.915 or Cetobacterium_A_sp._NWS_MAG_00009__testmultiplegenomes.RAST.CDS.785)
2. glutathione gamma glutamylaminopeptidase (rxn00350_c0), EC 2.3.2.2, 3.4.19.13
   L-Glutamate + Cys-Gly -> H2O + GSH  (cytosol_0)
   Genes: unknown gene

adenosylcobalamin biosynthesis II (aerobic)
1. S-adenosyl-L-methionine:uroporphyrinogen-III C-methyltransferase (rxn05005_c0), EC 2.1.1.107
   S-Adenosyl-L-methionine + UroporphyrinogenIII <-> S-Adenosyl-homocysteine + H+ + Precorrin 1  (cytosol_0)
   Genes: Cetobacterium_A_sp._NWS_MAG_00009__testmultiplegenomes.RAST.CDS.459
2. S-adenosyl-L-methionine:precorrin-1 C-methyltransferase (rxn05006_c0), EC 2.1.1.107
   S-Adenosyl-L-methionine + Precorrin 1 <-> S-Adenosyl-homocysteine + Precorrin 2  (cytosol_0)
   Genes: Cetobacterium_A_sp._NWS_MAG_00009__testmultiplegenomes.RAST.CDS.459

D-Alanine metabolism
1. alanine racemase (rxn00283_c0), EC 5.1.1.1
   L-Alanine <-> D-Alanine  (cytosol_0)
   Genes: Cetobacterium_A_sp._NWS_MAG_00009__testmultiplegenomes.RAST.CDS.383 or Cetobacterium_A_sp._NWS_MAG_00009__testmultiplegenomes.RAST.CDS.910
2. D-AlanineD-Alanine ligase (ADP-forming) (rxn00851_c0), EC 6.3.2.4
   ATP + 2 D-Alanine -> ADP + Phosphate + H+ + Ala-Ala  (cytosol_0)
   Genes: Cetobacterium_A_sp._NWS_MAG_00009__testmultiplegenomes.RAST.CDS.604

Valine, leucine and isoleucine biosynthesis
1. 2-Oxo-4-methyl-3-carboxypentanoate decarboxylation (rxn01208_c0)
   H+ + 2-isopropyl-3-oxosuccinate -> CO2 + 4MOP  (cytosol_0)
   Genes: unknown gene

Tryptophan metabolism
1. rxn02989 (rxn02989_c0)
   2-Amino-3-carboxymuconate semialdehyde -> H2O + Quinolinate  (cytosol_0)
   Genes: unknown gene

Sulfur metabolism
1. adenosine 3 5 bisphosphate sulfite oxidized thioredoxin oxidoreductase 3 phosphoadenosine 5 phosphosulfate forming (rxn05239_c0), EC 1.8.4.8
   3-phosphoadenylylsulfate + trdrd -> Adenosine 3-5-bisphosphate + H+ + Sulfite + trdox  (cytosol_0)
   Genes: Cetobacterium_A_sp._NWS_MAG_00009__testmultiplegenomes.RAST.CDS.892

Selenocompound metabolism
1. ATP:selenide, water phosphotransferase (rxn02569_c0), EC 2.7.9.3
   H2O + ATP + Selenide -> Phosphate + AMP + 2 H+ + Selenophosphate  (cytosol_0)
   Genes: Cetobacterium_A_sp._NWS_MAG_00009__testmultiplegenomes.RAST.CDS.80

Vitamin B6 metabolism
1. Pyridoxal 5 phosphate synthase (rxn05144_c0)
   L-Glutamine + Glyceraldehyde3-phosphate + D-Ribulose5-phosphate -> 3 H2O + Phosphate + Pyridoxal phosphate + L-Glutamate + H+  (cytosol_0)
   Genes: Cetobacterium_A_sp._NWS_MAG_00009__testmultiplegenomes.RAST.CDS.854 or Cetobacterium_A_sp._NWS_MAG_00009__testmultiplegenomes.RAST.CDS.855

9-decynoate biosynthesis
1. acyl-[acyl-carrier-protein] synthetase  (n-C10:0) (rxn08021_c0), EC 6.2.1.20
   ATP + Decanoate + ACP -> PPi + AMP + H+ + Decanoyl-ACP  (cytosol_0)
   Genes: Cetobacterium_A_sp._NWS_MAG_00009__testmultiplegenomes.RAST.CDS.888

L-lysine degradation VII
1. RXN-8243 (rxn24718_c0)
   H2O2 + 2-Oxo-6-aminocaproate -> H2O + CO2 + 5-Aminopentanoate  (cytosol_0)
   Genes: unknown gene

biotin biosynthesis II
1. L-lysine:8-amino-7-oxononanoate aminotransferase (rxn40439_c0), EC 2.6.1.105
   L-Lysine + 8-Amino-7-oxononanoate <-> 7-8-Diaminononanoate + Allysine  (cytosol_0)
   Genes: Cetobacterium_A_sp._NWS_MAG_00009__testmultiplegenomes.RAST.CDS.647

methylerythritol phosphate pathway I
1. rxn43581_c0, EC 1.17.7.3
   H2O + 1-Hydroxy-2-methyl-2-butenyl 4-diphosphate + Oxidized-flavodoxins <-> 2 H+ + 2-C-methyl-D-erythritol2-4-cyclodiphosphate + Reduced-flavodoxins  (cytosol_0)
   Genes: Cetobacterium_A_sp._NWS_MAG_00009__testmultiplegenomes.RAST.CDS.204

glycogen degradation I
1. maltodextrin phosphorylase (rxn26127_c0), EC 2.4.1.1
   Phosphate + Maltotetraose -> Glucose-1-phosphate + Amylotriose  (cytosol_0)
   Genes: Cetobacterium_A_sp._NWS_MAG_00009__testmultiplegenomes.RAST.CDS.771

iron reduction and absorption
1. Fe2 plus NAD plus oxidoreductase (rxn00068_c0), EC 1.16.1.7
   NAD + 2 Fe2+ + H+ <-> 2 fe3 + NADH  (cytosol_0)
   Genes: unknown gene

long-chain fatty acid activation
1. acyl coenzyme A ligase (rxn05736_c0), EC 6.2.1.3
   ATP + CoA + Myristic acid -> PPi + Myristoyl-CoA + AMP + H+  (cytosol_0)
   Genes: unknown gene

One carbon pool by folate
1. 5,6,7,8-Tetrahydrofolate:NAD+ oxidoreductase (rxn14120_c0), EC 1.5.1.3
   2 H+ + Folate + 2 NADH -> 2 NAD + Tetrahydrofolate  (cytosol_0)
   Genes: unknown gene
2. Formate:tetrahydrofolate ligase (ADP-forming) (rxn00690_c0), EC 6.3.4.3
   Tetrahydrofolate + Formate + ATP -> 10-Formyltetrahydrofolate + ADP + Phosphate  (cytosol_0)
   Genes: unknown gene

Riboflavin metabolism
1. ATP:riboflavin 5'-phosphotransferase (rxn00392_c0), EC 2.7.1.26
   ATP + Riboflavin -> FMN + ADP + H+  (cytosol_0)
   Genes: unknown gene
2. ATP:FMN adenylyltransferase (rxn00122_c0), EC 2.7.7.2
   ATP + FMN -> PPi + FAD  (cytosol_0)
   Genes: unknown gene

glycine betaine biosynthesis IV (from glycine)
1. S-adenosyl-L-methionine:N,N-dimethylglycine N-methyltransferase (rxn05011_c0), EC 2.1.1.-, 2.1.1.157, 2.1.1.161
   H+ + BET + S-Adenosyl-homocysteine -> S-Adenosyl-L-methionine + Dimethylglycine  (cytosol_0)
   Genes: unknown gene
2. S-adenosyl-L-methionine:sarcosine N-methyltransferase (rxn05010_c0), EC 2.1.1.-, 2.1.1.156, 2.1.1.157
   S-Adenosyl-homocysteine + H+ + Dimethylglycine -> Sarcosine + S-Adenosyl-L-methionine  (cytosol_0)
   Genes: unknown gene